aspartatedegradationII, glutamatedegradationII, TCAcyclevariationIV in an organism or community that the file does not name
Subsystem of PlantCoreMetabolism v2.0.0 (cropsinsilico/tissue-specific-FBA-models), a genome-scale metabolic model of an organism or community that the file does not name. It holds 4 reactions.

1. ASPAMINOTRANS-RXN:Aspartate aminotransferase (ASPAMINOTRANS_RXN_m), EC 2.6.1.1
   2-KETOGLUTARATE + L-ASPARTATE <-> L-Glutamate + OXALACETIC_ACID  (mitochondrion)

2. ASPAMINOTRANS-RXN:Aspartate aminotransferase (ASPAMINOTRANS_RXN_p), EC 2.6.1.1
   2-KETOGLUTARATE + L-ASPARTATE <-> OXALACETIC_ACID + L-Glutamate  (plastid)

3. ASPAMINOTRANS-RXN:Aspartate aminotransferase (ASPAMINOTRANS_RXN_x), EC 2.6.1.1
   2-KETOGLUTARATE + L-ASPARTATE <-> L-Glutamate + OXALACETIC_ACID  (peroxisome)

4. ASPAMINOTRANS-RXN:Aspartate aminotransferase (ASPAMINOTRANS_RXN_c), EC 2.6.1.1
   L-ASPARTATE + 2-KETOGLUTARATE <-> L-Glutamate + OXALACETIC_ACID  (cytoplasm)